# Ubiquinone and other terpenoid-quinone biosynthesis - Anaplasma phagocytophilum Dog2
KEGG pathway apd00130
Organism: Anaplasma phagocytophilum Dog2 (Prokaryotes > Bacteria > Alphaproteobacteria > Anaplasma)
Projected from a reference pathway through KEGG orthologs, so not all of it need apply to this organism.
Class: Metabolism > Metabolism of cofactors and vitamins

Ubiquinone biosynthesis, prokaryotes, chorismate (+ polyprenyl-PP) => ubiquinol (module M00117, partly present)
(1) Chorismate <=> 4-Hydroxybenzoate. Reaction R01302. No gene is listed for this step.
(2) 4-Hydroxybenzoate + all-trans-Polyprenyl diphosphate => 4-Hydroxy-3-polyprenylbenzoate. all-trans-Polyprenyl diphosphate + 4-Hydroxybenzoate <=> 4-Hydroxy-3-polyprenylbenzoate + Diphosphate (R05000, EC 2.5.1.39). Catalysed by 4-hydroxybenzoate polyprenyltransferase: YYY_01495.
(3) 4-Hydroxy-3-polyprenylbenzoate => 2-Polyprenylphenol. 2-Polyprenylphenol + CO2 <=> 4-Hydroxy-3-polyprenylbenzoate (R04985, EC 4.1.1.98). Catalysed by 4-hydroxy-3-polyprenylbenzoate decarboxylase: YYY_06375; flavin prenyltransferase: YYY_03520.
(4) 2-Polyprenylphenol => 2-Polyprenyl-6-hydroxyphenol. Reaction R08768. No gene is listed for this step.
(5) 2-Polyprenyl-6-hydroxyphenol => 2-Polyprenyl-6-methoxyphenol. 2-Polyprenyl-6-hydroxyphenol + S-Adenosyl-L-methionine <=> 2-Polyprenyl-6-methoxyphenol + S-Adenosyl-L-homocysteine (R08769, EC 2.1.1.222). Catalysed by 2-polyprenyl-6-hydroxyphenyl methylase / 3-demethylubiquinone-9 3-methyltransferase: YYY_02880.
(6) 2-Polyprenyl-6-methoxyphenol => 2-Methoxy-6-all-trans-polyprenyl-1,4-benzoquinol. 2-Polyprenyl-6-methoxyphenol + Oxygen <=> 2-Methoxy-6-all-trans-polyprenyl-1,4-benzoquinol + H2O (R12658, EC 1.14.13.-). Catalysed by 2-octaprenyl-6-methoxyphenol hydroxylase: YYY_00050.
(7) 2-Methoxy-6-all-trans-polyprenyl-1,4-benzoquinol => 5-Methoxy-2-methyl-3-(all-trans-polyprenyl)benzene-1,4-diol. S-Adenosyl-L-methionine + 2-Methoxy-6-all-trans-polyprenyl-1,4-benzoquinol <=> S-Adenosyl-L-homocysteine + 5-Methoxy-2-methyl-3-(all-trans-polyprenyl)benzene-1,4-diol (R09737, EC 2.1.1.201). Catalysed by demethylmenaquinone methyltransferase / 2-methoxy-6-polyprenyl-1,4-benzoquinol methylase: YYY_04960.
(8) 5-Methoxy-2-methyl-3-(all-trans-polyprenyl)benzene-1,4-diol => 3-Demethylubiquinol. 5-Methoxy-2-methyl-3-(all-trans-polyprenyl)benzene-1,4-diol + Reduced acceptor + Oxygen <=> 3-Demethylubiquinol + Acceptor + H2O (R12067, EC 1.14.99.60). Catalysed by 3-demethoxyubiquinol 3-hydroxylase: YYY_04170.
(9) 3-Demethylubiquinol => Ubiquinol. S-Adenosyl-L-methionine + 3-Demethylubiquinol <=> S-Adenosyl-L-homocysteine + Ubiquinol (R12657, EC 2.1.1.64). Catalysed by 2-polyprenyl-6-hydroxyphenyl methylase / 3-demethylubiquinone-9 3-methyltransferase: YYY_02880.

Further reactions
- Demethylmenaquinol => Menaquinol. Demethylmenaquinol + S-Adenosyl-L-methionine <=> Menaquinol + S-Adenosyl-L-homocysteine (R09736, EC 2.1.1.163). Catalysed by demethylmenaquinone methyltransferase / 2-methoxy-6-polyprenyl-1,4-benzoquinol methylase: YYY_04960.
- Links 2-Polyprenyl-3-methyl-6-methoxy-1,4-benzoquinone and 2-Polyprenyl-3-methyl-5-hydroxy-6-methoxy-1,4-benzoquinone. 2-Polyprenyl-3-methyl-6-methoxy-1,4-benzoquinone + Reduced acceptor + Oxygen <=> 2-Polyprenyl-3-methyl-5-hydroxy-6-methoxy-1,4-benzoquinone + Acceptor + H2O (R08775, EC 1.14.13.-). Catalysed by 3-demethoxyubiquinol 3-hydroxylase: YYY_04170.
- 2-Polyprenyl-6-methoxyphenol + Oxygen <=> 2-Polyprenyl-6-methoxy-1,4-benzoquinone + H2O (R08773, EC 1.14.13.-). Catalysed by 2-octaprenyl-6-methoxyphenol hydroxylase: YYY_00050.
- 2-Polyprenyl-6-methoxy-1,4-benzoquinone + S-Adenosyl-L-methionine <=> 2-Polyprenyl-3-methyl-6-methoxy-1,4-benzoquinone + S-Adenosyl-L-homocysteine (R08774). Catalysed by demethylmenaquinone methyltransferase / 2-methoxy-6-polyprenyl-1,4-benzoquinol methylase: YYY_04960.
